Arachidonic acid metabolism in Kocuria rhizophila (strain ATCC 9341 / DSM 348 / NBRC 103217 / DC2201)
Subsystem of Path2Models BMID000000141516, a genome-scale metabolic model of Kocuria rhizophila (strain ATCC 9341 / DSM 348 / NBRC 103217 / DC2201). It holds 1 reaction and 1 gene.
The model assigns no subsystems; reactions are grouped by the KEGG pathway of their KEGG reaction, so a group may be only a fragment of its pathway. Arrows are two-way because the pipeline did not curate directions.

1. (5-Glutamyl)-peptide:amino-acid 5-glutamyltransferase (MNXR59551_i), EC 2.3.2.2
   H(+) + an L-amino acid + leukotriene C4 ⇌ 5-L-glutamyl amino acid + leukotriene D4  (intracellular)
   Genes: KRH_20530